reduced_model_S19 (LewisLabUCSD/iCHO3K): TAURINE AND HYPOTAURINE METABOLISM
Organism: an organism or community that the file does not name
3 reactions and 5 genes.

reaction | equation | compartment | EC | gene rule | PMID
BiGGRxn36 | proton + 3-sulfino-l-alanine <=> co2 + hypotaurine; 2-aminoethanesulfinic acid | cytosol | - | Gadl1 or Gad1 or Gad2 | -
Cysteamine dioxygenase | o2 + cysteamine => proton + hypotaurine; 2-aminoethanesulfinic acid | cytosol | 1.13.11.19 | LOC113833430 | -
3-Sulfoalanine carboxy-lyase | proton + l-cysteate => co2 + taurine c2h7no3s | cytosol | 4.1.1.15, 4.1.1.29 | Csad or Gad1 | -

Genes: Gadl1, Gad1, Gad2, LOC113833430, Csad